v1 (niazchebuet/mazie_CH): Metabolism of xenobiotics by cytochrome P450
Organism: Zea mays
26 reactions and 10 genes.
The model file names no subsystems; reactions are grouped by the subsystem or pathway that their identifiers have in BiGG, VMH, KEGG or MetaCyc, so a group may be only a fragment of its pathway.

1. (1R)-hydroxy-(2R)-glutathionyl-1,2-dihydronaphthalene glutathione-lyase (epoxide-forming) (R07002[q])
   Glutathione + (1R,2S)-Naphthalene 1,2-Oxide => (1R)-Hydroxy-(2R)-Glutathionyl-1,2-Dihydronaphthalene  ( Mesophyll plastid)
   Genes: LOC541990 or LOC100216831 or LOC541990 or LOC103650740 or LOC541990 or LOC542587 or LOC541990 or LOC541828 or LOC541990 or LOC541991 or LOC100216831 or LOC103650740 or LOC100216831 or LOC542587 or LOC100216831 or LOC541828 or LOC100216831 or LOC541991 or LOC103650740 or LOC542587 or LOC103650740 or LOC541828 or LOC103650740 or LOC541991 or LOC542587 or LOC541828 or LOC542587 or LOC541991 or LOC541828 or LOC541991

2. (1R)-glutathionyl-(2R)-hydroxy-1,2-dihydronaphthalene glutathione-lyase (epoxide-forming) (R07003[q])
   Glutathione + (1S,2R)-Naphthalene 1,2-Oxide => (1R)-Glutathionyl-(2R)-Hydroxy-1,2-Dihydronaphthalene  ( Mesophyll plastid)
   Genes: LOC541990 or LOC100216831 or LOC541990 or LOC103650740 or LOC541990 or LOC542587 or LOC541990 or LOC541828 or LOC541990 or LOC541991 or LOC100216831 or LOC103650740 or LOC100216831 or LOC542587 or LOC100216831 or LOC541828 or LOC100216831 or LOC541991 or LOC103650740 or LOC542587 or LOC103650740 or LOC541828 or LOC103650740 or LOC541991 or LOC542587 or LOC541828 or LOC542587 or LOC541991 or LOC541828 or LOC541991

3. (1S)-hydroxy-(2S)-glutathionyl-1,2-dihydronaphthalene glutathione-lyase (epoxide-forming) (R07004[q])
   Glutathione + (1S,2R)-Naphthalene 1,2-Oxide => (1S)-Hydroxy-(2S)-Glutathionyl-1,2-Dihydronaphthalene  ( Mesophyll plastid)
   Genes: LOC541990 or LOC100216831 or LOC541990 or LOC103650740 or LOC541990 or LOC542587 or LOC541990 or LOC541828 or LOC541990 or LOC541991 or LOC100216831 or LOC103650740 or LOC100216831 or LOC542587 or LOC100216831 or LOC541828 or LOC100216831 or LOC541991 or LOC103650740 or LOC542587 or LOC103650740 or LOC541828 or LOC103650740 or LOC541991 or LOC542587 or LOC541828 or LOC542587 or LOC541991 or LOC541828 or LOC541991

4. 1,2-Dihydronaphthalene-1,2-diol dehydrogenase (R07015[q])
   NADP + 1,2-Dihydronaphthalene-1,2-Diol <=> H+ + NADPH + Naphthalene-1,2-Diol  ( Mesophyll plastid)
   Genes: LOC103630432

5. beta-Naphthol, NADPH oxygen oxidoreductase (RH-hydroxylating or -epoxidizing) (R07020[q])
   H+ + NADPH + Oxygen + 2-Naphthol <=> H2O + NADP + Naphthalene-1,2-Diol  ( Mesophyll plastid)
   Genes: LOC100273383

6. 1-nitro-7-hydroxy-8-glutathionyl-7,8-dihydronaphthalene glutathione-lyase (epoxide-forming) (R07023[q])
   Glutathione + 1-Nitronaphthalene-7,8-Oxide => 1-Nitro-7-Hydroxy-8-Glutathionyl-7,8-Dihydronaphthalene  ( Mesophyll plastid)
   Genes: LOC541990 or LOC100216831 or LOC541990 or LOC103650740 or LOC541990 or LOC542587 or LOC541990 or LOC541828 or LOC541990 or LOC541991 or LOC100216831 or LOC103650740 or LOC100216831 or LOC542587 or LOC100216831 or LOC541828 or LOC100216831 or LOC541991 or LOC103650740 or LOC542587 or LOC103650740 or LOC541828 or LOC103650740 or LOC541991 or LOC542587 or LOC541828 or LOC542587 or LOC541991 or LOC541828 or LOC541991

7. 1-nitro-7-glutathionyl-8-hydroxy-7,8-dihydronaphthalene glutathione-lyase (epoxide-forming) (R07024[q])
   Glutathione + 1-Nitronaphthalene-7,8-Oxide => 1-Nitro-7-Glutathionyl-8-Hydroxy-7,8-Dihydronaphthalene  ( Mesophyll plastid)
   Genes: LOC541990 or LOC100216831 or LOC541990 or LOC103650740 or LOC541990 or LOC542587 or LOC541990 or LOC541828 or LOC541990 or LOC541991 or LOC100216831 or LOC103650740 or LOC100216831 or LOC542587 or LOC100216831 or LOC541828 or LOC100216831 or LOC541991 or LOC103650740 or LOC542587 or LOC103650740 or LOC541828 or LOC103650740 or LOC541991 or LOC542587 or LOC541828 or LOC542587 or LOC541991 or LOC541828 or LOC541991

8. 1-nitro-5-hydroxy-6-glutathionyl-5,6-dihydronaphthalene glutathione-lyase (epoxide-forming) (R07025[q])
   Glutathione + 1-Nitronaphthalene-5,6-Oxide => 1-Nitro-5-Hydroxy-6-Glutathionyl-5,6-Dihydronaphthalene  ( Mesophyll plastid)
   Genes: LOC541990 or LOC100216831 or LOC541990 or LOC103650740 or LOC541990 or LOC542587 or LOC541990 or LOC541828 or LOC541990 or LOC541991 or LOC100216831 or LOC103650740 or LOC100216831 or LOC542587 or LOC100216831 or LOC541828 or LOC100216831 or LOC541991 or LOC103650740 or LOC542587 or LOC103650740 or LOC541828 or LOC103650740 or LOC541991 or LOC542587 or LOC541828 or LOC542587 or LOC541991 or LOC541828 or LOC541991

9. 1-nitro-5-glutathionyl-6-hydroxy-5,6-dihydronaphthalene glutathione-lyase (epoxide-forming) (R07026[q])
   Glutathione + 1-Nitronaphthalene-5,6-Oxide => 1-Nitro-5-Glutathionyl-6-Hydroxy-5,6-Dihydronaphthalene  ( Mesophyll plastid)
   Genes: LOC541990 or LOC100216831 or LOC541990 or LOC103650740 or LOC541990 or LOC542587 or LOC541990 or LOC541828 or LOC541990 or LOC541991 or LOC100216831 or LOC103650740 or LOC100216831 or LOC542587 or LOC100216831 or LOC541828 or LOC100216831 or LOC541991 or LOC103650740 or LOC542587 or LOC103650740 or LOC541828 or LOC103650740 or LOC541991 or LOC542587 or LOC541828 or LOC542587 or LOC541991 or LOC541828 or LOC541991

10. 3,4-dihydro-3-hydroxy-4-S-glutathionyl bromobenzene glutathione-lyase (epoxide-forming) (R07069[q])
   Glutathione + Bromobenzene-3,4-Oxide => 3,4-Dihydro-3-Hydroxy-4-S-Glutathionyl Bromobenzene  ( Mesophyll plastid)
   Genes: LOC541990 or LOC100216831 or LOC541990 or LOC103650740 or LOC541990 or LOC542587 or LOC541990 or LOC541828 or LOC541990 or LOC541991 or LOC100216831 or LOC103650740 or LOC100216831 or LOC542587 or LOC100216831 or LOC541828 or LOC100216831 or LOC541991 or LOC103650740 or LOC542587 or LOC103650740 or LOC541828 or LOC103650740 or LOC541991 or LOC542587 or LOC541828 or LOC542587 or LOC541991 or LOC541828 or LOC541991

11. 2,3-dihydro-2-S-glutathionyl-3-hydroxy bromobenzene glutathione-lyase (epoxide-forming) (R07070[q])
   Glutathione + Bromobenzene-2,3-Oxide => 2,3-Dihydro-2-S-Glutathionyl-3-Hydroxy Bromobenzene  ( Mesophyll plastid)
   Genes: LOC541990 or LOC100216831 or LOC541990 or LOC103650740 or LOC541990 or LOC542587 or LOC541990 or LOC541828 or LOC541990 or LOC541991 or LOC100216831 or LOC103650740 or LOC100216831 or LOC542587 or LOC100216831 or LOC541828 or LOC100216831 or LOC541991 or LOC103650740 or LOC542587 or LOC103650740 or LOC541828 or LOC103650740 or LOC541991 or LOC542587 or LOC541828 or LOC542587 or LOC541991 or LOC541828 or LOC541991

12. 4,5-dihydro-4-hydroxy-5-S-glutathionyl-benzo[r]pyrene glutathione-lyase (epoxide-forming) (R07083[q])
   Glutathione + Benzo[r]Pyrene-4,5-Oxide => 4,5-Dihydro-4-Hydroxy-5-S-Glutathionyl-Benzo[r]Pyrene  ( Mesophyll plastid)
   Genes: LOC541990 or LOC100216831 or LOC541990 or LOC103650740 or LOC541990 or LOC542587 or LOC541990 or LOC541828 or LOC541990 or LOC541991 or LOC100216831 or LOC103650740 or LOC100216831 or LOC542587 or LOC100216831 or LOC541828 or LOC100216831 or LOC541991 or LOC103650740 or LOC542587 or LOC103650740 or LOC541828 or LOC103650740 or LOC541991 or LOC542587 or LOC541828 or LOC542587 or LOC541991 or LOC541828 or LOC541991

13. 7,8-dihydro-7-hydroxy-8-S-glutathionyl-benzo[r]pyrene hydrolase (R07084[q])
   Glutathione + Benzo[r]Pyrene-7,8-Diol => H2O + 7,8-Dihydro-7-Hydroxy-8-S-Glutathionyl-Benzo[r]Pyrene  ( Mesophyll plastid)
   Genes: LOC541990 or LOC100216831 or LOC541990 or LOC103650740 or LOC541990 or LOC542587 or LOC541990 or LOC541828 or LOC541990 or LOC541991 or LOC100216831 or LOC103650740 or LOC100216831 or LOC542587 or LOC100216831 or LOC541828 or LOC100216831 or LOC541991 or LOC103650740 or LOC542587 or LOC103650740 or LOC541828 or LOC103650740 or LOC541991 or LOC542587 or LOC541828 or LOC542587 or LOC541991 or LOC541828 or LOC541991

14. 1,1-dichloroethylene, NADPH oxygen oxidoreductase (RH-hydroxylating or -epoxidizing) (R07088[q])
   H+ + NADPH + Oxygen + 1,1-Dichloroethylene <=> H2O + NADP + 2,2-Dichloroacetaldehyde  ( Mesophyll plastid)
   Genes: LOC100273383

15. S-(2,2-dichloro-1-hydroxy)ethyl-glutathione 2,2-dichloroacetaldehyde-lyase (glutathione-forming) (R07091[q])
   Glutathione + 2,2-Dichloroacetaldehyde => S-(2,2-Dichloro-1-Hydroxy)Ethyl Glutathione  ( Mesophyll plastid)
   Genes: LOC541990 or LOC100216831 or LOC541990 or LOC103650740 or LOC541990 or LOC542587 or LOC541990 or LOC541828 or LOC541990 or LOC541991 or LOC100216831 or LOC103650740 or LOC100216831 or LOC542587 or LOC100216831 or LOC541828 or LOC100216831 or LOC541991 or LOC103650740 or LOC542587 or LOC103650740 or LOC541828 or LOC103650740 or LOC541991 or LOC542587 or LOC541828 or LOC542587 or LOC541991 or LOC541828 or LOC541991

16. 1,1-Dichloroethylene, NADPH:oxygen oxidoreductase (RH-hydroxylating (R07089[q])
   H+ + NADPH + Oxygen + 1,1-Dichloroethylene <=> H2O + NADP + 1,1-Dichloroethylene Epoxide  ( Mesophyll plastid)
   Genes: LOC100273383

17. 1,1-dichloroethylene-epoxide glutathione S-(chloroepoxyethyl)transferase [2-(S-glutathionyl)acetyl-chloride-forming] (R07092[q])
   Glutathione + 1,1-Dichloroethylene Epoxide => Hydrochloric Acid + 2-(S-Glutathionyl)Acetyl Chloride  ( Mesophyll plastid)
   Genes: LOC541990 or LOC100216831 or LOC541990 or LOC103650740 or LOC541990 or LOC542587 or LOC541990 or LOC541828 or LOC541990 or LOC541991 or LOC100216831 or LOC103650740 or LOC100216831 or LOC542587 or LOC100216831 or LOC541828 or LOC100216831 or LOC541991 or LOC103650740 or LOC542587 or LOC103650740 or LOC541828 or LOC103650740 or LOC541991 or LOC542587 or LOC541828 or LOC542587 or LOC541991 or LOC541828 or LOC541991

18. 2-(S-glutathionyl)acetyl-chloride glutathione 2-(S-glutathionyl)acetyltransferase (R07094[q])
   Glutathione + 2-(S-Glutathionyl)Acetyl Chloride => Hydrochloric Acid + 2-(S-Glutathionyl)Acetyl Glutathione  ( Mesophyll plastid)
   Genes: LOC541990 or LOC100216831 or LOC541990 or LOC103650740 or LOC541990 or LOC542587 or LOC541990 or LOC541828 or LOC541990 or LOC541991 or LOC100216831 or LOC103650740 or LOC100216831 or LOC542587 or LOC100216831 or LOC541828 or LOC100216831 or LOC541991 or LOC103650740 or LOC542587 or LOC103650740 or LOC541828 or LOC103650740 or LOC541991 or LOC542587 or LOC541828 or LOC542587 or LOC541991 or LOC541828 or LOC541991

19. 1,1-Dichloroethylene, NADPH:oxygen oxidoreductase (RH-hydroxylating (R07090[q])
   H+ + NADPH + Oxygen + 1,1-Dichloroethylene <=> H2O + NADP + Chloroacetyl Chloride  ( Mesophyll plastid)
   Genes: LOC100273383

20. chloroacetyl-chloride glutathione S-chloroacetyltransferase (R07093[q])
   Glutathione + Chloroacetyl Chloride => Hydrochloric Acid + S-(2-Chloroacetyl)Glutathione  ( Mesophyll plastid)
   Genes: LOC541990 or LOC100216831 or LOC541990 or LOC103650740 or LOC541990 or LOC542587 or LOC541990 or LOC541828 or LOC541990 or LOC541991 or LOC100216831 or LOC103650740 or LOC100216831 or LOC542587 or LOC100216831 or LOC541828 or LOC100216831 or LOC541991 or LOC103650740 or LOC542587 or LOC103650740 or LOC541828 or LOC103650740 or LOC541991 or LOC542587 or LOC541828 or LOC542587 or LOC541991 or LOC541828 or LOC541991

21. Trichloroethene, NADPH:oxygen oxidoreductase (RH-hydroxylating or (R07099[q])
   H+ + NADPH + Oxygen + Trichloroethene <=> H2O + NADP + Chloral  ( Mesophyll plastid)
   Genes: LOC100273383

22. rxn04904 (R07101[q])
   H2O + Chloral <=> Chloral Hydrate  ( Mesophyll plastid)

23. trichloroethanol NAD+ oxidoreductase (R07105[q])
   NADH + H+ + Chloral Hydrate => H2O + NAD + Trichloroethanol  ( Mesophyll plastid)
   Genes: LOC100193894 or GRMZM2G379044

24. trichloroethene glutathione S-(1,2-dichlorovinyl)transferase (R07100[q])
   Glutathione + Trichloroethene => Hydrochloric Acid + S-(1,2-Dichlorovinyl)Glutathione  ( Mesophyll plastid)
   Genes: LOC541990 or LOC100216831 or LOC541990 or LOC103650740 or LOC541990 or LOC542587 or LOC541990 or LOC541828 or LOC541990 or LOC541991 or LOC100216831 or LOC103650740 or LOC100216831 or LOC542587 or LOC100216831 or LOC541828 or LOC100216831 or LOC541991 or LOC103650740 or LOC542587 or LOC103650740 or LOC541828 or LOC103650740 or LOC541991 or LOC542587 or LOC541828 or LOC542587 or LOC541991 or LOC541828 or LOC541991

25. 1,2-dibromoethane glutathione ethylenetransferase (episulfonium-forming) (R07113[q])
   Glutathione + H+ + 1,2-Dibromoethane => 2 Hydrobromic Acid + Glutathione Episulfonium Ion  ( Mesophyll plastid)
   Genes: LOC541990 or LOC100216831 or LOC541990 or LOC103650740 or LOC541990 or LOC542587 or LOC541990 or LOC541828 or LOC541990 or LOC541991 or LOC100216831 or LOC103650740 or LOC100216831 or LOC542587 or LOC100216831 or LOC541828 or LOC100216831 or LOC541991 or LOC103650740 or LOC542587 or LOC103650740 or LOC541828 or LOC103650740 or LOC541991 or LOC542587 or LOC541828 or LOC542587 or LOC541991 or LOC541828 or LOC541991

26. 2-bromoacetaldehyde glutathione S-(formylmethyl)transferase (R07116[q])
   Glutathione + 2-Bromoacetaldehyde => Hydrobromic Acid + S-(Formylmethyl)Glutathione  ( Mesophyll plastid)
   Genes: LOC541990 or LOC100216831 or LOC541990 or LOC103650740 or LOC541990 or LOC542587 or LOC541990 or LOC541828 or LOC541990 or LOC541991 or LOC100216831 or LOC103650740 or LOC100216831 or LOC542587 or LOC100216831 or LOC541828 or LOC100216831 or LOC541991 or LOC103650740 or LOC542587 or LOC103650740 or LOC541828 or LOC103650740 or LOC541991 or LOC542587 or LOC541828 or LOC542587 or LOC541991 or LOC541828 or LOC541991